One subsystem of bin5.mdl (vicru93/Community-scale-metabolic-modelling-in-AD), a genome-scale metabolic model of an organism or community that the file does not name: 3 reactions and 6 genes.
The model file names no subsystems; reactions are grouped by the subsystem or pathway that their identifiers have in BiGG, VMH, KEGG or MetaCyc, so a group may be only a fragment of its pathway.

reaction | equation | compartment | EC | gene rule | PMID
UDP-N-acetylmuramate:L-alanine ligase (ADP-forming) | ATP + L-Alanine + UDP-MurNAc → ADP + Phosphate + H+ + UDP-N-acetylmuramoyl-L-alanine | cytosol | 6.3.2.8 | f_Oscillospiraceae_g_s_.CDS.2020 and f_Oscillospiraceae_g_s_.CDS.2020_mRNA | -
UDP-N-acetylmuramoyl-L-alanine:D-glutamate ligase(ADP-forming) | ATP + D-Glutamate + UDP-N-acetylmuramoyl-L-alanine → ADP + Phosphate + H+ + UDP-N-acetylmuramoyl-L-alanyl-D-glutamate | cytosol | 6.3.2.9 | f_Oscillospiraceae_g_s_.CDS.902_mRNA and f_Oscillospiraceae_g_s_.CDS.902 | -
glutamate racemase | L-Glutamate ⇌ D-Glutamate | cytosol | 5.1.1.3 | f_Oscillospiraceae_g_s_.CDS.637 and f_Oscillospiraceae_g_s_.CDS.637_mRNA | -

Genes: f_Oscillospiraceae_g_s_.CDS.2020, f_Oscillospiraceae_g_s_.CDS.2020_mRNA, f_Oscillospiraceae_g_s_.CDS.902_mRNA, f_Oscillospiraceae_g_s_.CDS.902, f_Oscillospiraceae_g_s_.CDS.637, f_Oscillospiraceae_g_s_.CDS.637_mRNA

Subsystem: D-Glutamine and D-glutamate metabolism